phaeogem Ectocarpus sp2 MALE: chitin degradation II (Vibrio)
Organism: Ectocarpus
3 reactions and 5 genes.

1. chitinase (3.2.1.14-RXN)
   chitin + H2O => 2 a chitodextrin  (cytosol)
   Genes: (Ecto_sp2_M_contig932_16253_1) or (Ecto_sp2_M_contig1768_4624_1) or (Ecto_sp2_M_contig1972_5376_1) or (Ecto_sp2_M_contig196_5328_1)

2. chitotriose β-N-acetylglucosaminidase (RXN-12626)
   N,N',N''-triacetylchitotriose + H2O => N,N'-diacetylchitobiose + N-Acetyl-D-glucosamine  (cytosol)
   Genes: Ecto_sp2_M_contig4572_10752_1

3. N,N'-diacetylchitobiose β-N-acetylglucosaminidase (RXN-12625)
   N,N'-diacetylchitobiose + H2O => 2 N-Acetyl-D-glucosamine  (cytosol)
   Genes: Ecto_sp2_M_contig4572_10752_1

Genes: Ecto_sp2_M_contig932_16253_1, Ecto_sp2_M_contig1768_4624_1, Ecto_sp2_M_contig1972_5376_1, Ecto_sp2_M_contig196_5328_1, Ecto_sp2_M_contig4572_10752_1